Pathway: Biosynthesis of cofactors - Betta splendens (Siamese fighting fish)
KEGG pathway bspl01240
Organism: Betta splendens (Siamese fighting fish) (Eukaryotes > Animals > Fishes > other Teleostei)
Derived from the reference map by orthology, which does not show that the pathway is active here.
Class: Pathway map

Heme biosynthesis, animals and fungi, glycine => heme (module M00868, complete in this genome)
Step 1: Glycine => 5-Aminolevulinate. Succinyl-CoA + Glycine <=> 5-Aminolevulinate + CoA + CO2 (R00830, EC 2.3.1.37). Catalysed by 5-aminolevulinate synthase: alas1 (114856112), alas2 (114858897).
Step 2: 5-Aminolevulinate => Porphobilinogen. 2 5-Aminolevulinate <=> Porphobilinogen + 2 H2O (R00036, EC 4.2.1.24). Catalysed by porphobilinogen synthase: alad (114866702).
Step 3: Porphobilinogen => Hydroxymethylbilane. 4 Porphobilinogen + H2O <=> Hydroxymethylbilane + 4 Ammonia (R00084, EC 2.5.1.61). Catalysed by hydroxymethylbilane synthase: 114867724.
Step 4: Hydroxymethylbilane => Uroporphyrinogen III. Hydroxymethylbilane <=> Uroporphyrinogen III + H2O (R03165, EC 4.2.1.75). Catalysed by uroporphyrinogen-III synthase: uros (114846410).
Step 5: Uroporphyrinogen III => Coproporphyrinogen III. Uroporphyrinogen III <=> Coproporphyrinogen III + 4 CO2 (R03197, EC 4.1.1.37). Catalysed by uroporphyrinogen decarboxylase: urod (114845043).
Step 6: Coproporphyrinogen III => Protoporphyrinogen IX. Coproporphyrinogen III + Oxygen <=> Protoporphyrinogen IX + 2 CO2 + 2 H2O (R03220, EC 1.3.3.3). Catalysed by coproporphyrinogen III oxidase: cpox (114854452).
Step 7: Protoporphyrinogen IX => Protoporphyrin. Protoporphyrinogen IX + 3 Oxygen <=> Protoporphyrin + 3 Hydrogen peroxide (R03222, EC 1.3.3.4). Catalysed by protoporphyrinogen/coproporphyrinogen III oxidase: ppox (114843216).
Step 8: Protoporphyrin => Heme. Protoporphyrin + Fe2+ <=> Heme + 2 H+ (R00310, EC 4.98.1.1). Catalysed by protoporphyrin/coproporphyrin ferrochelatase: fech (114867312).

NAD biosynthesis, tryptophan => quinolinate => NAD (module M00912, complete in this genome)
Step 1: L-Tryptophan => L-Formylkynurenine. L-Tryptophan + Oxygen <=> L-Formylkynurenine (R00678, EC 1.13.11.11, 1.13.11.52). Catalysed by tryptophan 2,3-dioxygenase: tdo2a (114864196); indoleamine 2,3-dioxygenase: 114841969, ido1 (114863162).
Step 2: L-Formylkynurenine => L-Kynurenine. L-Formylkynurenine + H2O <=> Formate + L-Kynurenine (R01959, EC 3.5.1.9). Catalysed by arylformamidase: afmid (114865731).
Step 3: L-Kynurenine => 3-Hydroxy-L-kynurenine. L-Kynurenine + Oxygen + NADPH + H+ <=> 3-Hydroxy-L-kynurenine + NADP+ + H2O (R01960, EC 1.14.13.9). Catalysed by kynurenine 3-monooxygenase: 114842076.
Step 4: 3-Hydroxy-L-kynurenine => 3-Hydroxyanthranilate. 3-Hydroxy-L-kynurenine + H2O <=> 3-Hydroxyanthranilate + L-Alanine (R02668, EC 3.7.1.3). Catalysed by kynureninase: kynu (114845910).
Step 5: 3-Hydroxyanthranilate => 2-Amino-3-carboxymuconate semialdehyde. 3-Hydroxyanthranilate + Oxygen <=> 2-Amino-3-carboxymuconate semialdehyde (R02665, EC 1.13.11.6). Catalysed by 3-hydroxyanthranilate 3,4-dioxygenase: haao (114841952).
Step 6: 2-Amino-3-carboxymuconate semialdehyde => Quinolinate. Quinolinate + H2O <=> 2-Amino-3-carboxymuconate semialdehyde (R04293). Non-enzymatic.
Step 7: Quinolinate => Nicotinate D-ribonucleotide. Nicotinate D-ribonucleotide + Diphosphate + CO2 <=> Quinolinate + 5-Phospho-alpha-D-ribose 1-diphosphate (R03348, EC 2.4.2.19). Catalysed by nicotinate-nucleotide pyrophosphorylase (carboxylating): 114850890.
Step 8: Nicotinate D-ribonucleotide => Deamino-NAD+. ATP + Nicotinate D-ribonucleotide <=> Diphosphate + Deamino-NAD+ (R03005, EC 2.7.7.1, 2.7.7.18). Catalysed by nicotinamide mononucleotide adenylyltransferase: nmnat2 (114844312), rbp7a (114858447).
Step 9: Deamino-NAD+ => NAD+. ATP + Deamino-NAD+ + L-Glutamine + H2O <=> AMP + Diphosphate + NAD+ + L-Glutamate (R00257, EC 6.3.5.1). Catalysed by NAD+ synthase (glutamine-hydrolysing): nadsyn1 (114852663).

Ubiquinone biosynthesis, eukaryotes, 4-hydroxybenzoate + polyprenyl-PP => ubiquinone (module M00128, complete in this genome)
Step 1: 4-Hydroxybenzoate + all-trans-Polyprenyl diphosphate => 4-Hydroxy-3-polyprenylbenzoate. all-trans-Polyprenyl diphosphate + 4-Hydroxybenzoate <=> 4-Hydroxy-3-polyprenylbenzoate + Diphosphate (R05000, EC 2.5.1.39). Catalysed by 4-hydroxybenzoate polyprenyltransferase: coq2 (114863146).
Step 2: 4-Hydroxy-3-polyprenylbenzoate => 3,4-Dihydroxy-5-polyprenylbenzoate. 4-Hydroxy-3-polyprenylbenzoate + 2 Reduced [2Fe-2S] ferredoxin + Oxygen + 2 H+ <=> 3,4-Dihydroxy-5-polyprenylbenzoate + 2 Oxidized [2Fe-2S] ferredoxin + H2O (R08770, EC 1.14.15.45). Catalysed by 4-hydroxy-3-polyprenylbenzoate 5-hydroxylase / 2-methoxy-6-polyprenylphenol 4-hydroxylase: coq6 (114848244).
Step 3: 3,4-Dihydroxy-5-polyprenylbenzoate => 3-Methoxy-4-hydroxy-5-polyprenylbenzoate. 3,4-Dihydroxy-5-polyprenylbenzoate + S-Adenosyl-L-methionine <=> 3-Methoxy-4-hydroxy-5-polyprenylbenzoate + S-Adenosyl-L-homocysteine (R08771, EC 2.1.1.114). Catalysed by polyprenyldihydroxybenzoate methyltransferase / 3-demethylubiquinol 3-O-methyltransferase: coq3 (114842583).
Step 4: 3-Methoxy-4-hydroxy-5-polyprenylbenzoate => 2-Polyprenyl-6-methoxyphenol. 3-Methoxy-4-hydroxy-5-polyprenylbenzoate <=> 2-Polyprenyl-6-methoxyphenol + CO2 (R08772, EC 4.1.1.130). Catalysed by 4-hydroxy-3-methoxy-5-polyprenylbenzoate decarboxylase: coq4 (114866593).
Step 5: 2-Polyprenyl-6-methoxyphenol => 2-Methoxy-6-all-trans-polyprenyl-1,4-benzoquinol. 2-Polyprenyl-6-methoxyphenol + 2 Reduced [2Fe-2S] ferredoxin + Oxygen + 2 H+ <=> 2-Methoxy-6-all-trans-polyprenyl-1,4-benzoquinol + 2 Oxidized [2Fe-2S] ferredoxin + H2O (R13426, EC 1.14.15.46). Catalysed by 4-hydroxy-3-polyprenylbenzoate 5-hydroxylase / 2-methoxy-6-polyprenylphenol 4-hydroxylase: coq6.
Step 6: 2-Methoxy-6-all-trans-polyprenyl-1,4-benzoquinol => 5-Methoxy-2-methyl-3-(all-trans-polyprenyl)benzene-1,4-diol. S-Adenosyl-L-methionine + 2-Methoxy-6-all-trans-polyprenyl-1,4-benzoquinol <=> S-Adenosyl-L-homocysteine + 5-Methoxy-2-methyl-3-(all-trans-polyprenyl)benzene-1,4-diol (R09737, EC 2.1.1.201). Catalysed by 2-methoxy-6-polyprenyl-1,4-benzoquinol methylase: coq5 (114862067).
Step 7: 5-Methoxy-2-methyl-3-(all-trans-polyprenyl)benzene-1,4-diol => 2-Polyprenyl-3-methyl-6-methoxy-1,4-benzoquinone. Reaction R13456. No gene is listed for this step.
Step 8: 2-Polyprenyl-3-methyl-6-methoxy-1,4-benzoquinone => 2-Polyprenyl-3-methyl-5-hydroxy-6-methoxy-1,4-benzoquinone. 2-Polyprenyl-3-methyl-6-methoxy-1,4-benzoquinone + NADH + Oxygen <=> 2-Polyprenyl-3-methyl-5-hydroxy-6-methoxy-1,4-benzoquinone + NAD+ + H2O (R13408, EC 1.14.13.253). Catalysed by 3-demethoxyubiquinone 3-hydroxylase (NADH): coq7 (114860978).
Step 9: 2-Polyprenyl-3-methyl-5-hydroxy-6-methoxy-1,4-benzoquinone => Ubiquinone. 2-Polyprenyl-3-methyl-5-hydroxy-6-methoxy-1,4-benzoquinone + S-Adenosyl-L-methionine <=> Ubiquinone + S-Adenosyl-L-homocysteine (R08781, EC 2.1.1.64). Catalysed by polyprenyldihydroxybenzoate methyltransferase / 3-demethylubiquinol 3-O-methyltransferase: coq3.

Adenine ribonucleotide biosynthesis, IMP => ADP,ATP (module M00049, complete in this genome)
Step 1: IMP => N6-(1,2-Dicarboxyethyl)-AMP. GTP + IMP + L-Aspartate <=> GDP + Orthophosphate + N6-(1,2-Dicarboxyethyl)-AMP (R01135, EC 6.3.4.4). Catalysed by adenylosuccinate synthase: adss1 (114848936), adss2l (114869850), 114870593.
Step 2: N6-(1,2-Dicarboxyethyl)-AMP => AMP. N6-(1,2-Dicarboxyethyl)-AMP <=> Fumarate + AMP (R01083, EC 4.3.2.2). Catalysed by adenylosuccinate lyase: adsl (114860220).
Step 3: AMP => ADP. ATP + AMP <=> 2 ADP (R00127, EC 2.7.4.3). Catalysed by adenylate kinase: ak5 (114844291), ak7b (114849037), 114849503, ak4 (114853129), 114861439, ak2 (114865462), ak1 (114866881); adenylate kinase: ak6 (114846141); adenylate/nucleoside-diphosphate kinase: ak9 (114849415). Alternatively: Nucleoside triphosphate + AMP <=> NDP + ADP (R00333, EC 2.7.4.10). Catalysed by nucleoside-triphosphate--adenylate kinase: ak3 (114866839).
Step 4: ADP => ATP. ATP + NDP <=> ADP + Nucleoside triphosphate (R00331, EC 2.7.4.6). Catalysed by nucleoside-diphosphate kinase: 114845292, nme6 (114849940), nme7 (114854713), nme3 (114859953), nme4 (114860847), 114861025; adenylate/nucleoside-diphosphate kinase: ak9.

Pyrimidine ribonucleotide biosynthesis, UMP => UDP/UTP,CDP/CTP (module M00052, complete in this genome)
Step 1: UMP <=> UDP. ATP + UMP <=> ADP + UDP (R00158, EC 2.7.4.14). Catalysed by UMP-CMP kinase: cmpk1 (114844858); UMP-CMP kinase 2, mitochondrial: cmpk2 (114848116).
Step 2: UDP <=> UTP. ATP + UDP <=> ADP + UTP (R00156, EC 2.7.4.6). Catalysed by nucleoside-diphosphate kinase: 114845292, nme6, nme7, nme3, nme4, 114861025; adenylate/nucleoside-diphosphate kinase: ak9.
Step 3: UTP => CTP. ATP + UTP + Ammonia <=> ADP + Orthophosphate + CTP (R00571, EC 6.3.4.2). Catalysed by CTP synthase: 114843233, ctps1a (114865377). Alternatively: ATP + UTP + L-Glutamine + H2O <=> ADP + Orthophosphate + CTP + L-Glutamate (R00573, EC 6.3.4.2). Catalysed by CTP synthase: 114843233, ctps1a.
Step 4: CTP <=> CDP. ATP + CDP <=> ADP + CTP (R00570, EC 2.7.4.6). Catalysed by nucleoside-diphosphate kinase: 114845292, nme6, nme7, nme3, nme4, 114861025; adenylate/nucleoside-diphosphate kinase: ak9.

C1-unit interconversion, eukaryotes (module M00141, complete in this genome)
Step 1: Tetrahydrofolate => 5,10-Methylenetetrahydrofolate. 5,10-Methylenetetrahydrofolate + Glycine + H2O <=> Tetrahydrofolate + L-Serine (R00945, EC 2.1.2.1). Catalysed by glycine hydroxymethyltransferase: shmt2 (114856346), shmt1 (114860221).
Step 2: 5,10-Methylenetetrahydrofolate <=> 5,10-Methenyltetrahydrofolate. 5,10-Methylenetetrahydrofolate + NADP+ <=> 5,10-Methenyltetrahydrofolate + NADPH (R01220, EC 1.5.1.5). Catalysed by methylenetetrahydrofolate dehydrogenase (NADP+) / methenyltetrahydrofolate cyclohydrolase / formyltetrahydrofolate synthetase: mthfd1b (114848926). Alternatively: 5,10-Methylenetetrahydrofolate + NAD+ <=> 5,10-Methenyltetrahydrofolate + NADH (R01218, EC 1.5.1.15). Catalysed by methylenetetrahydrofolate dehydrogenase(NAD+) / 5,10-methenyltetrahydrofolate cyclohydrolase: mthfd2 (114862214), mthfd2l (114863001).
Step 3: 5,10-Methenyltetrahydrofolate <=> 10-Formyltetrahydrofolate. 5,10-Methenyltetrahydrofolate + H2O <=> 10-Formyltetrahydrofolate + H+ (R01655, EC 3.5.4.9). Catalysed by methylenetetrahydrofolate dehydrogenase (NADP+) / methenyltetrahydrofolate cyclohydrolase / formyltetrahydrofolate synthetase: mthfd1b; methylenetetrahydrofolate dehydrogenase(NAD+) / 5,10-methenyltetrahydrofolate cyclohydrolase: mthfd2, mthfd2l.
Step 4: 10-Formyltetrahydrofolate => Tetrahydrofolate. Tetrahydrofolate + Formate + ATP <=> ADP + Orthophosphate + 10-Formyltetrahydrofolate (R00943, EC 6.3.4.3). Catalysed by methylenetetrahydrofolate dehydrogenase (NADP+) / methenyltetrahydrofolate cyclohydrolase / formyltetrahydrofolate synthetase: mthfd1b; monofunctional C1-tetrahydrofolate synthase, mitochondrial: mthfd1l (114849645).

Coenzyme A biosynthesis, pantothenate => CoA (module M00120, complete in this genome)
Step 1: Pantothenate => D-4'-Phosphopantothenate. ATP + Pantothenate <=> ADP + D-4'-Phosphopantothenate (R03018, EC 2.7.1.33). Catalysed by type II pantothenate kinase: pank2 (114848316), pank1a (114870607).
Step 2: D-4'-Phosphopantothenate => (R)-4'-Phosphopantothenoyl-L-cysteine. ATP + D-4'-Phosphopantothenate + L-Cysteine <=> AMP + Diphosphate + (R)-4'-Phosphopantothenoyl-L-cysteine (R04230, EC 6.3.2.51). Catalysed by phosphopantothenate---cysteine ligase (ATP): ppcs (114856135).
Step 3: (R)-4'-Phosphopantothenoyl-L-cysteine => Pantetheine 4'-phosphate. (R)-4'-Phosphopantothenoyl-L-cysteine <=> Pantetheine 4'-phosphate + CO2 (R03269, EC 4.1.1.36). Catalysed by phosphopantothenoylcysteine decarboxylase: ppcdc (114856791).
Step 4: Pantetheine 4'-phosphate => Dephospho-CoA. ATP + Pantetheine 4'-phosphate <=> Diphosphate + Dephospho-CoA (R03035, EC 2.7.7.3). Catalysed by phosphopantetheine adenylyltransferase / dephospho-CoA kinase: coasy (114845357).
Step 5: Dephospho-CoA => CoA. ATP + Dephospho-CoA <=> ADP + CoA (R00130, EC 2.7.1.24). Catalysed by dephospho-CoA kinase: dcakd (114846333); phosphopantetheine adenylyltransferase / dephospho-CoA kinase: coasy.

Molybdenum cofactor biosynthesis, GTP => molybdenum cofactor (module M00880, complete in this genome)
Step 1: GTP => (8S)-3',8-Cyclo-7,8-dihydroguanosine 5'-triphosphate. GTP + S-Adenosyl-L-methionine + Reduced acceptor <=> (8S)-3',8-Cyclo-7,8-dihydroguanosine 5'-triphosphate + 5'-Deoxyadenosine + L-Methionine + Acceptor (R09394, EC 4.1.99.22). Catalysed by GTP 3',8-cyclase / cyclic pyranopterin monophosphate synthase: mocs1 (114848968).
Step 2: (8S)-3',8-Cyclo-7,8-dihydroguanosine 5'-triphosphate => Precursor Z. (8S)-3',8-Cyclo-7,8-dihydroguanosine 5'-triphosphate + H2O <=> Precursor Z + Diphosphate (R11372, EC 4.6.1.17). Catalysed by GTP 3',8-cyclase / cyclic pyranopterin monophosphate synthase: mocs1.
Step 3: Precursor Z => Molybdopterin. Precursor Z + 2 Thiocarboxy-[sulfur-carrier protein] <=> Molybdopterin + 2 Sulfur-carrier protein (R09395, EC 2.8.1.12). Catalysed by molybdopterin synthase catalytic subunit: 114867371.
Step 4: Molybdopterin => Adenylated molybdopterin. ATP + Molybdopterin <=> Diphosphate + Adenylated molybdopterin (R09726, EC 2.7.7.75). Catalysed by gephyrin: gphna (114848293), gphnb (114849868).
Step 5: Adenylated molybdopterin => Molybdoenzyme molybdenum cofactor. Adenylated molybdopterin + Molybdate <=> Molybdoenzyme molybdenum cofactor + AMP + H2O (R09735, EC 2.10.1.1). Catalysed by gephyrin: gphna, gphnb.

Lipoic acid biosynthesis, animals and bacteria, octanoyl-ACP => dihydrolipoyl-H => dihydrolipoyl-E2 (module M00883, complete in this genome)
Step 1: Octanoyl-[acp] => [Glycine cleavage system H]-N6-octanoyl-L-lysine. Octanoyl-[acp] + Glycine cleavage system H <=> [Glycine cleavage system H]-N6-octanoyl-L-lysine + Acyl-carrier protein (R12428, EC 2.3.1.181). Catalysed by lipoyl(octanoyl) transferase 2: lipt2 (114867584).
Step 2: [Glycine cleavage system H]-N6-octanoyl-L-lysine => Dihydrolipoylprotein. [Glycine cleavage system H]-N6-octanoyl-L-lysine + [Fe-S] cluster scaffold protein carrying a [4Fe-4S]2+ cluster + 2 S-Adenosyl-L-methionine + 2 Reduced [2Fe-2S] ferredoxin + 8 H+ <=> Dihydrolipoylprotein + [Fe-S] cluster scaffold protein + 2 Hydrogen sulfide + 4 Fe2+ + 2 L-Methionine + 2 5'-Deoxyadenosine + 2 Oxidized [2Fe-2S] ferredoxin (R12424, EC 2.8.1.8). Catalysed by lipoyl synthase: lias (114856677).
Step 3: Dihydrolipoylprotein => Enzyme N6-(dihydrolipoyl)lysine. Dihydrolipoylprotein + Lipoyl-carrier protein E2 <=> Glycine cleavage system H + Enzyme N6-(dihydrolipoyl)lysine (R12432, EC 2.3.1.204). Catalysed by lipoyltransferase 1: lipt1 (114851187).

Glutathione biosynthesis, glutamate => glutathione (module M00118, complete in this genome)
Step 1: L-Glutamate => gamma-L-Glutamyl-L-cysteine. ATP + L-Glutamate + L-Cysteine <=> ADP + Orthophosphate + gamma-L-Glutamyl-L-cysteine (R00894, EC 6.3.2.2). Catalysed by glutamate---cysteine ligase catalytic subunit: gclc (114870848); glutamate---cysteine ligase regulatory subunit: gclm (114853060).
Step 2: gamma-L-Glutamyl-L-cysteine => Glutathione. ATP + gamma-L-Glutamyl-L-cysteine + Glycine <=> ADP + Orthophosphate + Glutathione (R00497, EC 6.3.2.3). Catalysed by glutathione synthase: gss (114859117).

Ascorbate biosynthesis, animals, glucose-1P => ascorbate (module M00129, partly present)
Step 1: D-Glucose 1-phosphate => UDP-glucose. UTP + D-Glucose 1-phosphate <=> Diphosphate + UDP-glucose (R00289, EC 2.7.7.9). Catalysed by UTP--glucose-1-phosphate uridylyltransferase: ugp2b (114842036), 114866974.
Step 2: UDP-glucose => UDP-glucuronate. UDP-glucose + H2O + 2 NAD+ <=> UDP-glucuronate + 2 NADH + 2 H+ (R00286, EC 1.1.1.22). Catalysed by UDPglucose 6-dehydrogenase: ugdh (114856618).
Step 3: UDP-glucuronate => beta-D-Glucuronoside. UDP-glucuronate + ROH <=> UDP + beta-D-Glucuronoside (R01383, EC 2.4.1.17). Catalysed by glucuronosyltransferase: ugt5g1 (114844066), 114844363, 114844364, 114845114, 114845622, 114847114, 114852093, 114852095, 114853744, 114861778, 114861779, 114862689, 114862692, 114862693, 114867122, 114869064, 114869065, 114869066, 114869067, 114869068.
Step 4: beta-D-Glucuronoside => D-Glucuronate. H2O + beta-D-Glucuronoside <=> D-Glucuronate + Alcohol (R01478, EC 3.2.1.31). Catalysed by beta-glucuronidase: gusb (114869074).
Step 5: D-Glucuronate => L-Gulonate. L-Gulonate + NADP+ <=> D-Glucuronate + NADPH + H+ (R01481, EC 1.1.1.2). Catalysed by alcohol dehydrogenase (NADP+): akr1a1b (114853227).
Step 6: L-Gulonate => L-Gulono-1,4-lactone. L-Gulono-1,4-lactone + H2O <=> L-Gulonate (R02933, EC 3.1.1.17). Catalysed by gluconolactonase: rgn (114843487).
Step 7: L-Gulono-1,4-lactone => Ascorbate. Reaction R03184 then R00647 or R10053. No gene is listed for this step.

De novo pyrimidine biosynthesis, glutamine (+ PRPP) => UMP (module M00051, partly present)
Step 1: L-Glutamine => Carbamoyl phosphate. 2 ATP + L-Glutamine + HCO3- + H2O <=> 2 ADP + Orthophosphate + L-Glutamate + Carbamoyl phosphate (R00575, EC 6.3.5.5). Catalysed by carbamoyl-phosphate synthase / aspartate carbamoyltransferase / dihydroorotase: cad (114849631).
Step 2: Carbamoyl phosphate => N-Carbamoyl-L-aspartate. Carbamoyl phosphate + L-Aspartate <=> Orthophosphate + N-Carbamoyl-L-aspartate (R01397, EC 2.1.3.2). Catalysed by carbamoyl-phosphate synthase / aspartate carbamoyltransferase / dihydroorotase: cad.
Step 3: N-Carbamoyl-L-aspartate => (S)-Dihydroorotate. (S)-Dihydroorotate + H2O <=> N-Carbamoyl-L-aspartate (R01993, EC 3.5.2.3). Catalysed by carbamoyl-phosphate synthase / aspartate carbamoyltransferase / dihydroorotase: cad.
Step 4: (S)-Dihydroorotate => Orotate. (S)-Dihydroorotate + Quinone <=> Orotate + Hydroquinone (R01868, EC 1.3.5.2). Catalysed by dihydroorotate dehydrogenase: dhodh (114852520).
Step 5: Orotate + 5-Phospho-alpha-D-ribose 1-diphosphate => Orotidine 5'-phosphate. Orotidine 5'-phosphate + Diphosphate <=> Orotate + 5-Phospho-alpha-D-ribose 1-diphosphate (R01870, EC 2.4.2.10). Catalysed by uridine monophosphate synthetase: umps (114847700).
Step 6: Orotidine 5'-phosphate => UMP. Orotidine 5'-phosphate <=> UMP + CO2 (R00965, EC 4.1.1.23). Catalysed by uridine monophosphate synthetase: umps.

Heme biosynthesis, bacteria, glutamyl-tRNA => coproporphyrin III => heme (module M00926, partly present)
Step 1: L-Glutamyl-tRNA(Glu) => (S)-4-Amino-5-oxopentanoate. Reaction R04109. No gene is listed for this step.
Step 2: (S)-4-Amino-5-oxopentanoate => 5-Aminolevulinate. Reaction R02272. No gene is listed for this step.
Step 3: 5-Aminolevulinate => Porphobilinogen. Reaction R00036 (alad), as in step 2 of module M00868.
Step 4: Porphobilinogen => Hydroxymethylbilane. Reaction R00084 (114867724), as in step 3 of module M00868.
Step 5: Hydroxymethylbilane => Uroporphyrinogen III. Reaction R03165 (uros), as in step 4 of module M00868.
Step 6: Uroporphyrinogen III => Coproporphyrinogen III. Reaction R03197 (urod), as in step 5 of module M00868.
Step 7: Coproporphyrinogen III => Coproporphyrin III. Coproporphyrinogen III + 3 Oxygen <=> Coproporphyrin III + 3 Hydrogen peroxide (R04178, EC 1.3.3.15). Catalysed by protoporphyrinogen/coproporphyrinogen III oxidase: ppox.
Step 8: Coproporphyrin III => Fe-coproporphyrin III. Fe-coproporphyrin III + 2 H+ <=> Coproporphyrin III + Fe2+ (R11329, EC 4.99.1.9). Catalysed by protoporphyrin/coproporphyrin ferrochelatase: fech.
Step 9: Fe-coproporphyrin III => Heme. Reaction R11522. No gene is listed for this step.

NAD biosynthesis, aspartate => quinolinate => NAD (module M00115, partly present)
Step 1: L-Aspartate => Iminoaspartate. L-Aspartate + NAD+ <=> Iminoaspartate + NADH + H+ (R07410, EC 1.4.1.21). Catalysed by aspartate dehydrogenase: aspdh (114860839). Alternatively: L-Aspartate + NADP+ <=> Iminoaspartate + NADPH + H+ (R07407, EC 1.4.1.21). Catalysed by aspartate dehydrogenase: aspdh.
Step 2: Iminoaspartate => Quinolinate. Reaction R04292. No gene is listed for this step.
Step 3: Quinolinate => Nicotinate D-ribonucleotide. Reaction R03348 (114850890), as in step 7 of module M00912.
Step 4: Nicotinate D-ribonucleotide => Deamino-NAD+. Reaction R03005 (nmnat2, rbp7a), as in step 8 of module M00912.
Step 5: Deamino-NAD+ => NAD+. Reaction R00257 (nadsyn1), as in step 9 of module M00912.

Lipoic acid biosynthesis, plants and bacteria, octanoyl-ACP => dihydrolipoyl-E2/H (module M00881, partly present)
Step 1: Octanoyl-[acp] => [Lipoyl-carrier protein E2]-N6-octanoyl-L-lysine. Octanoyl-[acp] + Lipoyl-carrier protein E2 <=> [Lipoyl-carrier protein E2]-N6-octanoyl-L-lysine + Acyl-carrier protein (R12427, EC 2.3.1.181). Catalysed by lipoyltransferase 1: lipt1.
Step 2: [Lipoyl-carrier protein E2]-N6-octanoyl-L-lysine => Enzyme N6-(dihydrolipoyl)lysine. [Lipoyl-carrier protein E2]-N6-octanoyl-L-lysine + [Fe-S] cluster scaffold protein carrying a [4Fe-4S]2+ cluster + 2 S-Adenosyl-L-methionine + 2 Reduced [2Fe-2S] ferredoxin + 8 H+ <=> Enzyme N6-(dihydrolipoyl)lysine + [Fe-S] cluster scaffold protein + 2 Hydrogen sulfide + 4 Fe2+ + 2 L-Methionine + 2 5'-Deoxyadenosine + 2 Oxidized [2Fe-2S] ferredoxin (R12423, EC 2.8.1.8). Catalysed by lipoyl synthase: lias.
Step 3: From the substrate of step 1: Octanoyl-[acp] => [Glycine cleavage system H]-N6-octanoyl-L-lysine. Reaction R12428 (lipt2), as in step 1 of module M00883.
Step 4: [Glycine cleavage system H]-N6-octanoyl-L-lysine => Dihydrolipoylprotein. Reaction R12424 (lias), as in step 2 of module M00883.

Further reactions
  L-Glutamate => L-Glutamyl-tRNA(Glu). tRNA(Glu) + L-Glutamate + ATP <=> L-Glutamyl-tRNA(Glu) + Diphosphate + AMP (R05578, EC 6.1.1.17). Catalysed by glutamyl-tRNA synthetase: ears2 (114853959); bifunctional glutamyl/prolyl-tRNA synthetase: eprs1 (114852079).
  Malonyl-[acp] methyl ester => 3-Ketoglutaryl-[acp] methyl ester. Malonyl-[acp] methyl ester + Malonyl-[acyl-carrier protein] <=> 3-Ketoglutaryl-[acp] methyl ester + CO2 + Acyl-carrier protein (R10115, EC 2.3.1.179). Catalysed by 3-oxoacyl-[acyl-carrier-protein] synthase II: oxsm (114865483).
  Glutaryl-[acp] methyl ester => 3-Ketopimeloyl-[acp] methyl ester. Glutaryl-[acp] methyl ester + Malonyl-[acyl-carrier protein] <=> 3-Ketopimeloyl-[acp] methyl ester + CO2 + Acyl-carrier protein (R10119, EC 2.3.1.179). Catalysed by 3-oxoacyl-[acyl-carrier-protein] synthase II: oxsm.
  Riboflavin => FMN. ATP + Riboflavin <=> ADP + FMN (R00549, EC 2.7.1.26). Catalysed by riboflavin kinase: rfk (114863218).
  FMN => FAD. ATP + FMN <=> Diphosphate + FAD (R00161, EC 2.7.7.2). Catalysed by FAD synthetase: flad1 (114843646).
  5-Methoxy-2-methyl-3-(all-trans-polyprenyl)benzene-1,4-diol => 3-Demethylubiquinol. 5-Methoxy-2-methyl-3-(all-trans-polyprenyl)benzene-1,4-diol + Reduced acceptor + Oxygen <=> 3-Demethylubiquinol + Acceptor + H2O (R12067, EC 1.14.99.60). Catalysed by 3-demethoxyubiquinol 3-hydroxylase: coq7.
  Cob(II)yrinate a,c diamide => Adenosyl cobyrinate a,c diamide. 2 ATP + 2 Cob(II)yrinate a,c diamide + [Reduced NADPH---hemoprotein reductase] <=> 2 Triphosphate + 2 Adenosyl cobyrinate a,c diamide + [Oxidized NADPH---hemoprotein reductase] (R12184, EC 2.5.1.17). Catalysed by cob(I)alamin adenosyltransferase: mmab (114862228).
  D-Fructose 6-phosphate => D-Mannose 6-phosphate. D-Mannose 6-phosphate <=> D-Fructose 6-phosphate (R00772, EC 5.3.1.8). Catalysed by mannose-6-phosphate isomerase: mpi (114857697).
  D-Mannose 6-phosphate <=> D-Mannose 1-phosphate (R01818, EC 5.4.2.8). Catalysed by phosphomannomutase: pmm2 (114852060), pmm1 (114860292).
  D-Mannose 1-phosphate => GDP-mannose. GTP + D-Mannose 1-phosphate <=> Diphosphate + GDP-mannose (R00885, EC 2.7.7.13). Catalysed by mannose-1-phosphate guanylyltransferase: gmppaa (114847315), gmppb (114855977).
  Dihydropteroate => Dihydrofolate. ATP + Dihydropteroate + L-Glutamate <=> ADP + Orthophosphate + Dihydrofolate (R02237, EC 6.3.2.17). Catalysed by folylpolyglutamate synthase: fpgs (114867300).
  Dihydrofolate <=> Tetrahydrofolate. Tetrahydrofolate + NAD+ <=> Dihydrofolate + NADH + H+ (R00936, EC 1.5.1.3). Catalysed by dihydrofolate reductase: dhfr (114846352), zgc:153031 (114857630).
  Dihydrofolate <=> Tetrahydrofolate. Tetrahydrofolate + NADP+ <=> Dihydrofolate + NADPH + H+ (R00939, EC 1.5.1.3). Catalysed by dihydrofolate reductase: dhfr, zgc:153031.
  2-Oxo-3-hydroxy-4-phosphobutanoate <=> O-Phospho-4-hydroxy-L-threonine. O-Phospho-4-hydroxy-L-threonine + 2-Oxoglutarate <=> 2-Oxo-3-hydroxy-4-phosphobutanoate + L-Glutamate (R05085, EC 2.6.1.52). Catalysed by phosphoserine aminotransferase: psat1 (114863066).
  Pyridoxine phosphate => Pyridoxal phosphate. Pyridoxine phosphate + Oxygen <=> Hydrogen peroxide + Pyridoxal phosphate (R00278, EC 1.4.3.5). Catalysed by pyridoxamine 5'-phosphate oxidase: pnpo (114845756).
  Thiamin monophosphate => Thiamine. Thiamin monophosphate + H2O <=> Thiamine + Orthophosphate (R02135, EC 3.1.3.1). Catalysed by alkaline phosphatase: alpi.1 (114853865), alpi.2 (114853866), alpl (114855298), alp3 (114867743).
  Thiamine => Thiamin diphosphate. ATP + Thiamine <=> AMP + Thiamin diphosphate (R00619, EC 2.7.6.2). Catalysed by thiamine pyrophosphokinase: tpk1 (114853840).
  L-Valine <=> 3-Methyl-2-oxobutanoic acid. L-Valine + 2-Oxoglutarate <=> 3-Methyl-2-oxobutanoic acid + L-Glutamate (R01214, EC 2.6.1.42). Catalysed by branched-chain amino acid aminotransferase: bcat2 (114860595), bcat1 (114863208).
  3-Aminopropanal => beta-Alanine. 3-Aminopropanal + NAD+ + H2O <=> beta-Alanine + NADH + H+ (R00904, EC 1.2.1.3). Catalysed by aldehyde dehydrogenase (NAD+): 114843283, aldh16a1 (114859954), 114867671, 114867672, aldh3a2b (114869740).
  7,8-Dihydroneopterin 3'-triphosphate => 7,8-Dihydroneopterin. 7,8-Dihydroneopterin 3'-triphosphate + 3 H2O <=> 7,8-Dihydroneopterin + 3 Orthophosphate (R04620, EC 3.1.3.1). Catalysed by alkaline phosphatase: alpi.1, alpi.2, alpl, alp3.
  Phylloquinol => Vitamin K1 epoxide. Gla protein + Vitamin K1 epoxide + H2O <=> Gla protein precursor + Phylloquinol + CO2 + Oxygen (R05144, EC 4.1.1.90). Catalysed by vitamin K-dependent gamma-carboxylase: ggcx (114866779).
  Vitamin K1 epoxide => Phylloquinone. Phylloquinone + Oxidized dithiothreitol + H2O <=> Vitamin K1 epoxide + Dithiothreitol (R03511, EC 1.17.4.4). Catalysed by vitamin-K-epoxide reductase (warfarin-sensitive): vkorc1 (114845530), vkorc1l1 (114869075).
  Phylloquinone => Phylloquinol. Phylloquinone + NADH + H+ <=> Phylloquinol + NAD+ (R03816, EC 1.6.5.2). Catalysed by NAD(P)H dehydrogenase (quinone): 114847802, nqo1 (114852512).
  Heme => Heme O. Heme + H2O + trans,trans-Farnesyl diphosphate <=> Heme O + Diphosphate (R07411, EC 2.5.1.141). Catalysed by heme o synthase: cox10 (114846050).
  Heme O => Heme A. Heme O + H2O + 2 Acceptor <=> Heme A + 2 Reduced acceptor (R07412, EC 1.17.99.9). Catalysed by heme a synthase: cox15 (114842089).
  GTP => 7,8-Dihydroneopterin 3'-triphosphate. GTP + H2O <=> 7,8-Dihydroneopterin 3'-triphosphate + Formate (R00424, EC 3.5.4.16). Catalysed by GTP cyclohydrolase IA: gch2 (114845768), gch1 (114851974).
  7,8-Dihydroneopterin 3'-triphosphate => 6-Pyruvoyltetrahydropterin. 7,8-Dihydroneopterin 3'-triphosphate <=> 6-Pyruvoyltetrahydropterin + Triphosphate (R04286, EC 4.2.3.12). Catalysed by 6-pyruvoyltetrahydropterin/6-carboxytetrahydropterin synthase: pts (114846349).
  6-Pyruvoyltetrahydropterin => Tetrahydrobiopterin. Tetrahydrobiopterin + 2 NADP+ <=> 6-Pyruvoyltetrahydropterin + 2 NADPH + 2 H+ (R08208, EC 1.1.1.153). Catalysed by sepiapterin reductase: sprb (114861985), spra (114866420).
  Menaquinol => 2,3-Epoxymenaquinone. 2,3-Epoxymenaquinone + Gla protein + H2O <=> Menaquinol + Gla protein precursor + CO2 + Oxygen (R09991, EC 4.1.1.90). Catalysed by vitamin K-dependent gamma-carboxylase: ggcx.
  2,3-Epoxymenaquinone => Menaquinone. 2,3-Epoxymenaquinone + Dithiothreitol <=> Menaquinone + Oxidized dithiothreitol + H2O (R09992, EC 1.17.4.4). Catalysed by vitamin-K-epoxide reductase (warfarin-sensitive): vkorc1, vkorc1l1.
  Menaquinone => Menaquinol. Menaquinone + H+ + NADH <=> Menaquinol + NAD+ (R02964, EC 1.6.5.2). Catalysed by NAD(P)H dehydrogenase (quinone): 114847802, nqo1.
  NAD+ => NADP+. ATP + NAD+ <=> ADP + NADP+ (R00104, EC 2.7.1.23). Catalysed by NAD+ kinase: nadkb (114845067), nadka (114858979), nadk2 (114866418).
  Dihydrofolate <=> Folate. Dihydrofolate + NAD+ <=> Folate + NADH + H+ (R02235, EC 1.5.1.3). Catalysed by dihydrofolate reductase: dhfr, zgc:153031.
  Folate => Tetrahydrofolate. Tetrahydrofolate + 2 NAD+ <=> Folate + 2 NADH + 2 H+ (R00937, EC 1.5.1.3). Catalysed by dihydrofolate reductase: dhfr, zgc:153031.
  Tetrahydrofolate <=> THF-L-glutamate. ATP + Tetrahydrofolate + L-Glutamate <=> ADP + Orthophosphate + THF-L-glutamate (R00942, EC 6.3.2.17). Catalysed by folylpolyglutamate synthase: fpgs.
  Folate => Tetrahydrofolate. Tetrahydrofolate + 2 NADP+ <=> Folate + 2 NADPH + 2 H+ (R00940, EC 1.5.1.3). Catalysed by dihydrofolate reductase: dhfr, zgc:153031.
  Dihydrofolate <=> Folate. Dihydrofolate + NADP+ <=> Folate + NADPH + H+ (R02236, EC 1.5.1.3). Catalysed by dihydrofolate reductase: dhfr, zgc:153031.
  Enzyme N6-(dihydrolipoyl)lysine <=> Enzyme N6-(lipoyl)lysine. Enzyme N6-(dihydrolipoyl)lysine + NAD+ <=> Enzyme N6-(lipoyl)lysine + NADH + H+ (R07618, EC 1.8.1.4). Catalysed by dihydrolipoyl dehydrogenase: dldh (114857526).
  beta-Carotene => Retinal. beta-Carotene + Oxygen <=> 2 Retinal (R00032, EC 1.13.11.63). Catalysed by beta-carotene 15,15'-dioxygenase: bco1 (114852864), bco1l (114865931).
  Pyridoxal <=> Pyridoxal phosphate. Pyridoxal phosphate + H2O <=> Pyridoxal + Orthophosphate (R00173, EC 3.1.3.74). Catalysed by pyridoxal phosphatase: pdxp (114862604); pyridoxal phosphate phosphatase PHOSPHO2: phospho2 (114852352).
  Pyridoxal <=> Pyridoxal phosphate. ATP + Pyridoxal <=> ADP + Pyridoxal phosphate (R00174, EC 2.7.1.35). Catalysed by pyridoxine kinase: 114847665, 114870365, 114870375.
  L-Methionine => S-Adenosyl-L-methionine. Orthophosphate + Diphosphate + S-Adenosyl-L-methionine <=> ATP + L-Methionine + H2O (R00177, EC 2.5.1.6). Catalysed by S-adenosylmethionine synthetase: mat2ab (114862206), mat2aa (114866812), mat2al (114867136), mat1a (114870776), mat2b (129605105).
  Nicotinate => Nicotinate D-ribonucleotide. Nicotinate D-ribonucleotide + Diphosphate + ADP + Orthophosphate <=> Nicotinate + 5-Phospho-alpha-D-ribose 1-diphosphate + ATP + H2O + H+ (R01724, EC 6.3.4.21). Catalysed by nicotinate phosphoribosyltransferase: naprt (114854555).
  Cob(I)alamin => Cobamide coenzyme. ATP + Cob(I)alamin <=> Triphosphate + Cobamide coenzyme (R01492, EC 2.5.1.17). Catalysed by cob(I)alamin adenosyltransferase: mmab.
  Pyridoxine <=> Pyridoxine phosphate. ATP + Pyridoxine <=> ADP + Pyridoxine phosphate (R01909, EC 2.7.1.35). Catalysed by pyridoxine kinase: 114847665, 114870365, 114870375.
  Pyridoxine <=> Pyridoxine phosphate. Pyridoxine + Orthophosphate <=> Pyridoxine phosphate + H2O (R01911, EC 3.1.3.74). Catalysed by pyridoxal phosphatase: pdxp; pyridoxal phosphate phosphatase PHOSPHO2: phospho2.
  Retinol <=> Retinal. Retinol + NAD+ <=> Retinal + NADH + H+ (R02124, EC 1.1.1.105). Catalysed by all-trans-retinol dehydrogenase (NAD+): 114844042.
  3-(4-Hydroxyphenyl)pyruvate => Homogentisate. 3-(4-Hydroxyphenyl)pyruvate + Oxygen <=> Homogentisate + CO2 (R02521, EC 1.13.11.27). Catalysed by 4-hydroxyphenylpyruvate dioxygenase: hpdb (114862993), hpda (114868949).
  L-Cysteine => [Enzyme]-S-sulfanylcysteine. [Enzyme]-cysteine + L-Cysteine <=> [Enzyme]-S-sulfanylcysteine + L-Alanine (R07460, EC 2.8.1.7). Catalysed by cysteine desulfurase: nfs1 (114855305).
  Retinol <=> Retinal. Retinol + NADP+ <=> Retinal + NADPH + H+ (R08379, EC 1.1.1.300). Catalysed by short-chain dehydrogenase/reductase 3: dhrs3b (114855329); retinol dehydrogenase 12: crdhl (114843227), rdh12 (114848394), si:ch211-107o10.3 (114852187), rdh12l (114853707), zgc:112332 (114854093), si:dkey-73n8.3 (114854766); retinol dehydrogenase 13: 114845727.
  7,8-Dihydrobiopterin => Tetrahydrobiopterin. Tetrahydrobiopterin + NADP+ <=> 7,8-Dihydrobiopterin + NADPH + H+ (R11765, EC 1.5.1.3). Catalysed by dihydrofolate reductase: dhfr, zgc:153031.
  THF-polyglutamate <=> THF-polyglutamate. ATP + THF-polyglutamate(n) + L-Glutamate <=> ADP + Orthophosphate + THF-polyglutamate(n+1) (R04241, EC 6.3.2.17). Catalysed by folylpolyglutamate synthase: fpgs.
  THF-polyglutamate => Tetrahydrofolate. THF-polyglutamate + (n-1) H2O <=> Tetrahydrofolate + (n-1) L-Glutamate (R04242, EC 3.4.19.9). Catalysed by gamma-glutamyl hydrolase: ggh (114853036), zgc:171566 (114856110), gghl (114862015).

Modules complete in this genome
  Ubiquinone biosynthesis, eukaryotes, 4-hydroxybenzoate + polyprenyl-PP => ubiquinone (M00128)
  Adenine ribonucleotide biosynthesis, IMP => ADP,ATP (M00049)
  Pyrimidine ribonucleotide biosynthesis, UMP => UDP/UTP,CDP/CTP (M00052)
  C1-unit interconversion, eukaryotes (M00141)
  Glutathione biosynthesis, glutamate => glutathione (M00118)
  Coenzyme A biosynthesis, pantothenate => CoA (M00120)
  Heme biosynthesis, animals and fungi, glycine => heme (M00868)
  Tetrahydrobiopterin biosynthesis, GTP => BH4 (M00842)
  Lipoic acid biosynthesis, eukaryotes, octanoyl-ACP => dihydrolipoyl-H (M00882)
  Lipoic acid biosynthesis, animals and bacteria, octanoyl-ACP => dihydrolipoyl-H => dihydrolipoyl-E2 (M00883)
  Molybdenum cofactor biosynthesis, GTP => molybdenum cofactor (M00880)
  NAD biosynthesis, tryptophan => quinolinate => NAD (M00912)
